Glycerolipid metabolism in Dehalobacter sp. CF
Subsystem of Path2Models BMID000000142800, a genome-scale metabolic model of Dehalobacter sp. CF. It holds 8 reactions and 8 genes.
The model assigns no subsystems; reactions are grouped by the KEGG pathway of their KEGG reaction, so a group may be only a fragment of its pathway. Arrows are two-way because the pipeline did not curate directions.

1. ATP:(R)-glycerate 3-phosphotransferase (MNXR2756_i), EC 2.7.1.31
   H(+) + 3-phospho-D-glycerate + ADP <-> D-glycerate + ATP  (intracellular)
   Genes: DCF50_p1018

2. UDPglucose:1,2-diacylglycerol 3-D-glucosyltransferase (MNXR57071_i), EC 2.4.1.157
   H(+) + UDP + 3-D-Glucosyl-1,2-diacylglycerol <-> UDP-D-glucose(2-) + 1,2-diacyl-sn-glycerol  (intracellular)
   Genes: DCF50_p2643 or DCF50_p2710

3. ATP:1,2-diacylglycerol 3-phosphotransferase (MNXR1417_i), EC 2.7.1.107
   H(+) + a 1,2-diacylglycerol-3-phosphate + ADP <-> ATP + 1,2-diacyl-sn-glycerol  (intracellular)
   Genes: DCF50_p2551

4. 1,2-diacyl-sn-glycerol 3-phosphate phosphohydrolase (MNXR4097_i), EC 3.1.3.4, 3.1.3.81
   1,2-diacyl-sn-glycerol + phosphate <-> a 1,2-diacylglycerol-3-phosphate + H2O  (intracellular)
   Genes: DCF50_p2551

5. acyl-CoA:1-acyl-sn-glycerol-3-phosphate 2-O-acyltransferase (MNXR7806_i), EC 2.3.1.51
   a 1,2-diacylglycerol-3-phosphate + CoA <-> 1-acyl-sn-glycerol 3-phosphate + acyl-CoA  (intracellular)
   Genes: DCF50_p1050

6. acyl-CoA:sn-glycerol-3-phosphate 1-O-acyltransferase (MNXR6027_i), EC 2.3.1.15
   CoA + 1-acyl-sn-glycerol 3-phosphate <-> acyl-CoA + sn-glycerol 3-phosphate(2-)  (intracellular)
   Genes: DCF50_p1045 or DCF50_p2162

7. ATP:glycerol 3-phosphotransferase (MNXR2771_i), EC 2.7.1.30
   H(+) + sn-glycerol 3-phosphate(2-) + ADP <-> ATP + alditol  (intracellular)
   Genes: DCF50_p303

8. sn-glycerol-3-phosphate phosphohydrolase (MNXR2452_i), EC 3.1.3.21
   H2O + sn-glycerol 3-phosphate(2-) <-> alditol + phosphate  (intracellular)
   Genes: DCF50_p303